AGORA2 Streptococcus agalactiae BSU450: Sulfur metabolism
Organism: Streptococcus agalactiae BSU450
5 reactions and 11 genes.

1. S-Alkyl-L-cysteine S-oxide alkyl-sulfenate-lyase
   S-Alkyl-L-cysteine S-oxide <=> 2-aminoacrylic acid + Alkyl sulfenate  (cytosol)
   Genes: SAG0094_RS117305 or WP_000568316.1

2. thiol-containing-reductant:hydroperoxide oxidoreductase
   2 Aryl thiol + Hydroperoxide <=> H2O + alcohol + Oxidized thiol-containing reductant (R-S-S-R)  (cytosol)
   Genes: ahpC [WP_000060538.1]

3. 2-mercaptoethanesulfonate,acetoacetate:NADP+ oxidoreductase
   Acetoacetate + Coenzyme M + NADP+ <=> CO2 + NADPH + 2-(2-Oxopropylthio)ethanesulfonate  (cytosol)
   Genes: WP_000272353.1

4. Thioredoxin reductase (EC 1.8.1.9)
   H+ + NADPH + Oxidized thioredoxin <=> NADP+ + Reduced thioredoxin  (cytosol)
   Genes: SAG0094_RS111445 or SAG0094_RS115660

5. Thiosulfate thiol sulfurtransferase
   2 Reduced glutathione + thiosulfate(2-) <=> Oxidized glutathione + Hydrogen sulfide + Sulfite  (cytosol)
   Genes: WP_000173347.1 or WP_000638895.1 or SAG0094_RS119715 or WP_000863501.1 or WP_000639603.1

Genes: SAG0094_RS117305, WP_000568316.1, ahpC, WP_000272353.1, SAG0094_RS111445, SAG0094_RS115660, WP_000173347.1, WP_000638895.1, SAG0094_RS119715, WP_000863501.1, WP_000639603.1